K. phaffi model iMT1026 Near - zero (bcoltman/Kphaffii_NearZero): Reactions with no subsystem (part 2 of 3)
Organism: Komagataella phaffii GS115
164 reactions and 15 genes.

- 4.68093 1,3-beta-D-Glucan + 0.292888 Trehalose + 0.694886 Mannan + 0.138623 Chitin (monomer) -> Carbohydrates in the cytosol. Derived Carbohydrate composition time=13.9 mmol/g carbohydrate, no gene assigned. Closed in the default model.
- 0.014744 zymosterol ester, yeast-specific + 0.101101 triglyceride, yeast-specific + 0.0269122 Phosphatidylglycerol, yeast-specific + 0.352251 phosphatidylethanolamine, yeast-specific + 0.228468 Phosphatidylcholine, yeast-specific + 0.0297183 phosphatidylserine, yeast-specific + 0.0105635 1-Acyl-sn-glycerol-3-phosphocholine, yeast-specific + 0.0659694 ergosterol ester, yeast-specific + 0.593513 Ergosterol + 1.40829e-05 Average mannose-(inositol-P)2-ceramide + 0.00035659 Average Inositol phosphorylceramide + 0.000252186 Average glucosylceramide + 0.0031885 Average ceramide + 0.111404 phosphatidyl-1D-myo-inositol, yeast-specific + 0.0694019 1,2-Diacylglycerol, yeast-specific + 6.867e-05 average mannose-inositol phosphorylceramide -> Lipids in the cytosol. Derived Lipid composition time=13.9 mmol/g lipid, no gene assigned. Closed in the default model.
- 0.518951 L-Valine + 0.210914 L-Tyrosine + 0.210914 L-Tryptophan + 0.682945 L-Threonine + 0.67467 L-Serine + 0.431523 L-Proline + 0.303358 L-Phenylalanine + 0.0987328 L-Methionine + 0.669541 Glycine + 0.719935 L-Lysine + 0.394471 L-Isoleucine + 0.256304 L-Histidine + 0.190866 L-Glutamine + 0.190866 L-Glutamate + 0.127255 L-Cysteine + 0.594854 L-Aspartate + 0.594854 L-Asparagine + 0.700954 L-Arginine + 0.691134 L-Leucine + 0.719071 L-Alanine -> Protein in the cytosol. Derived Protein composition time=16.9 mmol/g protein, no gene assigned. Closed in the default model.
- 4.97132 1,3-beta-D-Glucan + 0.192973 Trehalose + 0.631317 Mannan + 0.125942 Chitin (monomer) -> Carbohydrates in the cytosol. Derived Carbohydrate composition time=16.9 mmol/g carbohydrate, no gene assigned. Closed in the default model.
- 0.0155533 zymosterol ester, yeast-specific + 0.106651 triglyceride, yeast-specific + 0.0281902 Phosphatidylglycerol, yeast-specific + 0.342459 phosphatidylethanolamine, yeast-specific + 0.210536 Phosphatidylcholine, yeast-specific + 0.0285127 phosphatidylserine, yeast-specific + 0.0104346 1-Acyl-sn-glycerol-3-phosphocholine, yeast-specific + 0.06959 ergosterol ester, yeast-specific + 0.626079 Ergosterol + 1.48558e-05 Average mannose-(inositol-P)2-ceramide + 0.000376163 Average Inositol phosphorylceramide + 0.000266029 Average glucosylceramide + 0.00336352 Average ceramide + 0.109054 phosphatidyl-1D-myo-inositol, yeast-specific + 0.0732122 1,2-Diacylglycerol, yeast-specific + 7.24392e-05 average mannose-inositol phosphorylceramide -> Lipids in the cytosol. Derived Lipid composition time=16.9 mmol/g lipid, no gene assigned. Closed in the default model.
- 0.538796 L-Valine + 0.203884 L-Tyrosine + 0.203884 L-Tryptophan + 0.720052 L-Threonine + 0.685198 L-Serine + 0.427415 L-Proline + 0.30788 L-Phenylalanine + 0.094087 L-Methionine + 0.677019 Glycine + 0.74008 L-Lysine + 0.405285 L-Isoleucine + 0.265717 L-Histidine + 0.138948 L-Glutamine + 0.138948 L-Glutamate + 0.12756 L-Cysteine + 0.623314 L-Aspartate + 0.623314 L-Asparagine + 0.676778 L-Arginine + 0.713497 L-Leucine + 0.700603 L-Alanine -> Protein in the cytosol. Derived Protein composition time=19.9 mmol/g protein, no gene assigned. Closed in the default model.
- 5.19917 1,3-beta-D-Glucan + 0.124785 Trehalose + 0.564196 Mannan + 0.112552 Chitin (monomer) -> Carbohydrates in the cytosol. Derived Carbohydrate composition time=19.9 mmol/g carbohydrate, no gene assigned. Closed in the default model.
- 0.0163687 zymosterol ester, yeast-specific + 0.112242 triglyceride, yeast-specific + 0.0294585 Phosphatidylglycerol, yeast-specific + 0.331973 phosphatidylethanolamine, yeast-specific + 0.193376 Phosphatidylcholine, yeast-specific + 0.0272742 phosphatidylserine, yeast-specific + 0.0102785 1-Acyl-sn-glycerol-3-phosphocholine, yeast-specific + 0.0732381 ergosterol ester, yeast-specific + 0.658891 Ergosterol + 1.56347e-05 Average mannose-(inositol-P)2-ceramide + 0.000395885 Average Inositol phosphorylceramide + 0.000279978 Average glucosylceramide + 0.00353987 Average ceramide + 0.106449 phosphatidyl-1D-myo-inositol, yeast-specific + 0.0770515 1,2-Diacylglycerol, yeast-specific + 7.62369e-05 average mannose-inositol phosphorylceramide -> Lipids in the cytosol. Derived Lipid composition time=19.9 mmol/g lipid, no gene assigned. Closed in the default model.
- 0.56237 L-Valine + 0.193472 L-Tyrosine + 0.193472 L-Tryptophan + 0.767129 L-Threonine + 0.694464 L-Serine + 0.418964 L-Proline + 0.311758 L-Phenylalanine + 0.0875968 L-Methionine + 0.682182 Glycine + 0.762301 L-Lysine + 0.417147 L-Isoleucine + 0.276803 L-Histidine + 0.0903407 L-Glutamine + 0.0903407 L-Glutamate + 0.127047 L-Cysteine + 0.658622 L-Aspartate + 0.658622 L-Asparagine + 0.641193 L-Arginine + 0.739092 L-Leucine + 0.671852 L-Alanine -> Protein in the cytosol. Derived Protein composition time=23.9 mmol/g protein, no gene assigned. Closed in the default model.
- 5.42618 1,3-beta-D-Glucan + 0.068601 Trehalose + 0.477475 Mannan + 0.0952518 Chitin (monomer) -> Carbohydrates in the cytosol. Derived Carbohydrate composition time=23.9 mmol/g carbohydrate, no gene assigned. Closed in the default model.
- 0.0174501 zymosterol ester, yeast-specific + 0.119659 triglyceride, yeast-specific + 0.0311094 Phosphatidylglycerol, yeast-specific + 0.31717 phosphatidylethanolamine, yeast-specific + 0.171936 Phosphatidylcholine, yeast-specific + 0.0255995 phosphatidylserine, yeast-specific + 0.0100323 1-Acyl-sn-glycerol-3-phosphocholine, yeast-specific + 0.0780766 ergosterol ester, yeast-specific + 0.702408 Ergosterol + 1.66677e-05 Average mannose-(inositol-P)2-ceramide + 0.000422041 Average Inositol phosphorylceramide + 0.000298478 Average glucosylceramide + 0.00377377 Average ceramide + 0.102644 phosphatidyl-1D-myo-inositol, yeast-specific + 0.0821437 1,2-Diacylglycerol, yeast-specific + 8.12739e-05 average mannose-inositol phosphorylceramide -> Lipids in the cytosol. Derived Lipid composition time=23.9 mmol/g lipid, no gene assigned. Closed in the default model.
- 0.583466 L-Valine + 0.182405 L-Tyrosine + 0.182405 L-Tryptophan + 0.812484 L-Threonine + 0.699539 L-Serine + 0.408091 L-Proline + 0.313747 L-Phenylalanine + 0.0810184 L-Methionine + 0.683148 Glycine + 0.78044 L-Lysine + 0.426757 L-Isoleucine + 0.286623 L-Histidine + 0.0582424 L-Glutamine + 0.0582424 L-Glutamate + 0.12575 L-Cysteine + 0.691812 L-Aspartate + 0.691812 L-Asparagine + 0.603541 L-Arginine + 0.760997 L-Leucine + 0.640145 L-Alanine -> Protein in the cytosol. Derived Protein composition time=27.9 mmol/g protein, no gene assigned. Closed in the default model.
- 4.80686 1,3-beta-D-Glucan + 0.0319047 Trehalose + 0.342612 Mannan + 0.865371 Glycogen + 0.0683481 Chitin (monomer) -> Carbohydrates in the cytosol. Derived Carbohydrate composition time=27.9 mmol/g carbohydrate, no gene assigned. Closed in the default model.
- 0.0185227 zymosterol ester, yeast-specific + 0.127015 triglyceride, yeast-specific + 0.0327094 Phosphatidylglycerol, yeast-specific + 0.301546 phosphatidylethanolamine, yeast-specific + 0.152069 Phosphatidylcholine, yeast-specific + 0.0239081 phosphatidylserine, yeast-specific + 0.00974516 1-Acyl-sn-glycerol-3-phosphocholine, yeast-specific + 0.0828754 ergosterol ester, yeast-specific + 0.745567 Ergosterol + 1.76922e-05 Average mannose-(inositol-P)2-ceramide + 0.000447984 Average Inositol phosphorylceramide + 0.000316828 Average glucosylceramide + 0.00400576 Average ceramide + 0.0984969 phosphatidyl-1D-myo-inositol, yeast-specific + 0.0871944 1,2-Diacylglycerol, yeast-specific + 8.62696e-05 average mannose-inositol phosphorylceramide -> Lipids in the cytosol. Derived Lipid composition time=27.9 mmol/g lipid, no gene assigned. Closed in the default model.
- 0.437936 L-Valine + 0.218468 L-Tyrosine + 0.218468 L-Tryptophan + 0.520407 L-Threonine + 0.639429 L-Serine + 0.385254 L-Proline + 0.279404 L-Phenylalanine + 0.111512 L-Methionine + 0.617099 Glycine + 0.545453 L-Lysine + 0.34092 L-Isoleucine + 0.148216 L-Histidine + 0.728713 L-Glutamine + 0.728713 L-Glutamate + 0.111709 L-Cysteine + 0.441404 L-Aspartate + 0.441404 L-Asparagine + 0.575537 L-Arginine + 0.619982 L-Leucine + 0.768711 L-Alanine -> Protein in the cytosol. Derived Protein composition time=C0.1 mmol/g protein, no gene assigned. Closed in the default model.
- 3.92063 1,3-beta-D-Glucan + 0.225272 Trehalose + 0.8347 Mannan + 0.72828 Glycogen + 0.166515 Chitin (monomer) -> Carbohydrates in the cytosol. Derived Carbohydrate composition time=C0.1 mmol/g carbohydrate, no gene assigned. Closed in the default model.
- 0.00150778 zymosterol ester, yeast-specific + 0.0467484 triglyceride, yeast-specific + 0.0378637 Phosphatidylglycerol, yeast-specific + 0.458682 phosphatidylethanolamine, yeast-specific + 0.268674 Phosphatidylcholine, yeast-specific + 0.0235978 phosphatidylserine, yeast-specific + 0.00563741 1-Acyl-sn-glycerol-3-phosphocholine, yeast-specific + 0.0594401 ergosterol ester, yeast-specific + 0.577161 Ergosterol + 3.66384e-05 Average mannose-(inositol-P)2-ceramide + 0.000927707 Average Inositol phosphorylceramide + 0.000656075 Average glucosylceramide + 0.00156638 Average ceramide + 0.0928484 phosphatidyl-1D-myo-inositol, yeast-specific + 0.0236398 1,2-Diacylglycerol, yeast-specific + 0.000178653 average mannose-inositol phosphorylceramide -> Lipids in the cytosol. Derived Lipid composition time=C0.1 mmol/g lipid, no gene assigned. Closed in the default model.
- 0.719542 L-Alanine + 0.711814 L-Arginine + 0.472268 L-Asparagine + 0.472268 L-Aspartate + 0.116686 L-Cysteine + 0.586048 L-Glutamate + 0.586048 L-Glutamine + 0.206278 L-Histidine + 0.341919 L-Isoleucine + 0.59437 L-Leucine + 0.600473 L-Lysine + 0.109551 L-Methionine + 0.271424 L-Phenylalanine + 0.41201 L-Proline + 0.609003 L-Serine + 0.54669 L-Threonine + 0.214966 L-Tryptophan + 0.214966 L-Tyrosine + 0.435808 L-Valine + 0.605765 Glycine -> Protein in the cytosol. Interpolated Protein composition time=27.9 mmol/g protein, no gene assigned. Closed in the default model.
- 3.59759 1,3-beta-D-Glucan + 0.702763 Mannan + 0.645277 Trehalose + 0.140195 Chitin (monomer) + 0.329558 Glycogen -> Carbohydrates in the cytosol. Interpolated Carbohydrate composition time=27.9 mmol/g carbohydrate, no gene assigned. Closed in the default model.
- 0.0686955 1,2-Diacylglycerol, yeast-specific + 0.106277 phosphatidyl-1D-myo-inositol, yeast-specific + 0.00464174 Average ceramide + 0.000393706 Average glucosylceramide + 0.00055671 Average Inositol phosphorylceramide + 2.19864e-05 Average mannose-(inositol-P)2-ceramide + 0.000107208 average mannose-inositol phosphorylceramide + 0.586252 Ergosterol + 0.0591325 ergosterol ester, yeast-specific + 0.00963399 1-Acyl-sn-glycerol-3-phosphocholine, yeast-specific + 0.0295335 phosphatidylserine, yeast-specific + 0.244338 Phosphatidylcholine, yeast-specific + 0.344928 phosphatidylethanolamine, yeast-specific + 0.0258428 Phosphatidylglycerol, yeast-specific + 0.10964 triglyceride, yeast-specific + 0.0116157 zymosterol ester, yeast-specific -> Lipids in the cytosol. Interpolated Lipid composition time=27.9 mmol/g lipid, no gene assigned. Closed in the default model.
- 0.720312 L-Alanine + 0.713792 L-Arginine + 0.46424 L-Asparagine + 0.46424 L-Aspartate + 0.116065 L-Cysteine + 0.610878 L-Glutamate + 0.610878 L-Glutamine + 0.203217 L-Histidine + 0.33829 L-Isoleucine + 0.587515 L-Leucine + 0.59315 L-Lysine + 0.110238 L-Methionine + 0.269298 L-Phenylalanine + 0.410994 L-Proline + 0.604382 L-Serine + 0.53716 L-Threonine + 0.215535 L-Tryptophan + 0.215535 L-Tyrosine + 0.430026 L-Valine + 0.601555 Glycine -> Protein in the cytosol. Interpolated Protein composition time=23.9 mmol/g protein, no gene assigned. Closed in the default model.
- 3.53638 1,3-beta-D-Glucan + 0.702343 Mannan + 0.653137 Trehalose + 0.140111 Chitin (monomer) + 0.374707 Glycogen -> Carbohydrates in the cytosol. Interpolated Carbohydrate composition time=23.9 mmol/g carbohydrate, no gene assigned. Closed in the default model.
- 0.0643822 1,2-Diacylglycerol, yeast-specific + 0.108347 phosphatidyl-1D-myo-inositol, yeast-specific + 0.0041166 Average ceramide + 0.000372401 Average glucosylceramide + 0.000526585 Average Inositol phosphorylceramide + 2.07967e-05 Average mannose-(inositol-P)2-ceramide + 0.000101407 average mannose-inositol phosphorylceramide + 0.572633 Ergosterol + 0.0572657 ergosterol ester, yeast-specific + 0.00979579 1-Acyl-sn-glycerol-3-phosphocholine, yeast-specific + 0.0303702 phosphatidylserine, yeast-specific + 0.25538 Phosphatidylcholine, yeast-specific + 0.352617 phosphatidylethanolamine, yeast-specific + 0.025564 Phosphatidylglycerol, yeast-specific + 0.102174 triglyceride, yeast-specific + 0.0110717 zymosterol ester, yeast-specific -> Lipids in the cytosol. Interpolated Lipid composition time=23.9 mmol/g lipid, no gene assigned. Closed in the default model.
- 0.721059 L-Alanine + 0.715711 L-Arginine + 0.456451 L-Asparagine + 0.456451 L-Aspartate + 0.115461 L-Cysteine + 0.634967 L-Glutamate + 0.634967 L-Glutamine + 0.200246 L-Histidine + 0.334769 L-Isoleucine + 0.580865 L-Leucine + 0.586045 L-Lysine + 0.110905 L-Methionine + 0.267237 L-Phenylalanine + 0.410008 L-Proline + 0.599898 L-Serine + 0.527913 L-Threonine + 0.216086 L-Tryptophan + 0.216086 L-Tyrosine + 0.424416 L-Valine + 0.597469 Glycine -> Protein in the cytosol. Interpolated Protein composition time=19.9 mmol/g protein, no gene assigned. Closed in the default model.
- 3.49144 1,3-beta-D-Glucan + 0.705108 Mannan + 0.65385 Trehalose + 0.140663 Chitin (monomer) + 0.41468 Glycogen -> Carbohydrates in the cytosol. Interpolated Carbohydrate composition time=19.9 mmol/g carbohydrate, no gene assigned. Closed in the default model.
- 0.0591355 1,2-Diacylglycerol, yeast-specific + 0.110864 phosphatidyl-1D-myo-inositol, yeast-specific + 0.00347783 Average ceramide + 0.000346487 Average glucosylceramide + 0.000489941 Average Inositol phosphorylceramide + 1.93495e-05 Average mannose-(inositol-P)2-ceramide + 9.43503e-05 average mannose-inositol phosphorylceramide + 0.556066 Ergosterol + 0.054995 ergosterol ester, yeast-specific + 0.0099926 1-Acyl-sn-glycerol-3-phosphocholine, yeast-specific + 0.0313879 phosphatidylserine, yeast-specific + 0.268812 Phosphatidylcholine, yeast-specific + 0.361971 phosphatidylethanolamine, yeast-specific + 0.0252248 Phosphatidylglycerol, yeast-specific + 0.0930922 triglyceride, yeast-specific + 0.0104099 zymosterol ester, yeast-specific -> Lipids in the cytosol. Interpolated Lipid composition time=19.9 mmol/g lipid, no gene assigned. Closed in the default model.
- 0.721608 L-Alanine + 0.717122 L-Arginine + 0.450723 L-Asparagine + 0.450723 L-Aspartate + 0.115018 L-Cysteine + 0.652682 L-Glutamate + 0.652682 L-Glutamine + 0.198062 L-Histidine + 0.33218 L-Isoleucine + 0.575975 L-Leucine + 0.58082 L-Lysine + 0.111395 L-Methionine + 0.265721 L-Phenylalanine + 0.409283 L-Proline + 0.596601 L-Serine + 0.521114 L-Threonine + 0.216492 L-Tryptophan + 0.216492 L-Tyrosine + 0.42029 L-Valine + 0.594465 Glycine -> Protein in the cytosol. Interpolated Protein composition time=16.9 mmol/g protein, no gene assigned. Closed in the default model.
- 3.39999 1,3-beta-D-Glucan + 0.69543 Mannan + 0.674761 Trehalose + 0.138732 Chitin (monomer) + 0.474089 Glycogen -> Carbohydrates in the cytosol. Interpolated Carbohydrate composition time=16.9 mmol/g carbohydrate, no gene assigned. Closed in the default model.
- 0.0543557 1,2-Diacylglycerol, yeast-specific + 0.113158 phosphatidyl-1D-myo-inositol, yeast-specific + 0.0028959 Average ceramide + 0.000322878 Average glucosylceramide + 0.000456558 Average Inositol phosphorylceramide + 1.80311e-05 Average mannose-(inositol-P)2-ceramide + 8.79215e-05 average mannose-inositol phosphorylceramide + 0.540973 Ergosterol + 0.0529264 ergosterol ester, yeast-specific + 0.0101719 1-Acyl-sn-glycerol-3-phosphocholine, yeast-specific + 0.0323151 phosphatidylserine, yeast-specific + 0.281049 Phosphatidylcholine, yeast-specific + 0.370491 phosphatidylethanolamine, yeast-specific + 0.0249158 Phosphatidylglycerol, yeast-specific + 0.0848184 triglyceride, yeast-specific + 0.00980704 zymosterol ester, yeast-specific -> Lipids in the cytosol. Interpolated Lipid composition time=16.9 mmol/g lipid, no gene assigned. Closed in the default model.
- 0.722143 L-Alanine + 0.718497 L-Arginine + 0.445146 L-Asparagine + 0.445146 L-Aspartate + 0.114586 L-Cysteine + 0.669931 L-Glutamate + 0.669931 L-Glutamine + 0.195935 L-Histidine + 0.329659 L-Isoleucine + 0.571213 L-Leucine + 0.575732 L-Lysine + 0.111872 L-Methionine + 0.264245 L-Phenylalanine + 0.408577 L-Proline + 0.59339 L-Serine + 0.514493 L-Threonine + 0.216887 L-Tryptophan + 0.216887 L-Tyrosine + 0.416274 L-Valine + 0.59154 Glycine -> Protein in the cytosol. Interpolated Protein composition time=13.9 mmol/g protein, no gene assigned. Closed in the default model.
- 3.31188 1,3-beta-D-Glucan + 0.686107 Mannan + 0.694904 Trehalose + 0.136872 Chitin (monomer) + 0.53132 Glycogen -> Carbohydrates in the cytosol. Interpolated Carbohydrate composition time=13.9 mmol/g carbohydrate, no gene assigned. Closed in the default model.
- 0.0486705 1,2-Diacylglycerol, yeast-specific + 0.115886 phosphatidyl-1D-myo-inositol, yeast-specific + 0.00220373 Average ceramide + 0.000294797 Average glucosylceramide + 0.000416851 Average Inositol phosphorylceramide + 1.64629e-05 Average mannose-(inositol-P)2-ceramide + 8.0275e-05 average mannose-inositol phosphorylceramide + 0.523022 Ergosterol + 0.0504659 ergosterol ester, yeast-specific + 0.0103852 1-Acyl-sn-glycerol-3-phosphocholine, yeast-specific + 0.0334179 phosphatidylserine, yeast-specific + 0.295604 Phosphatidylcholine, yeast-specific + 0.380627 phosphatidylethanolamine, yeast-specific + 0.0245483 Phosphatidylglycerol, yeast-specific + 0.0749774 triglyceride, yeast-specific + 0.00908996 zymosterol ester, yeast-specific -> Lipids in the cytosol. Interpolated Lipid composition time=13.9 mmol/g lipid, no gene assigned. Closed in the default model.
- 0.717723 L-Alanine + 0.707014 L-Arginine + 0.437632 L-Asparagine + 0.437632 L-Aspartate + 0.113914 L-Cysteine + 0.688744 L-Glutamate + 0.688744 L-Glutamine + 0.19017 L-Histidine + 0.331762 L-Isoleucine + 0.577363 L-Leucine + 0.56381 L-Lysine + 0.113646 L-Methionine + 0.265097 L-Phenylalanine + 0.407322 L-Proline + 0.599885 L-Serine + 0.515656 L-Threonine + 0.214561 L-Tryptophan + 0.214561 L-Tyrosine + 0.41855 L-Valine + 0.593496 Glycine -> Protein in the cytosol. Interpolated Protein composition time=9.9 mmol/g protein, no gene assigned. Closed in the default model.
- 3.07656 1,3-beta-D-Glucan + 0.684975 Mannan + 0.765542 Trehalose + 0.136646 Chitin (monomer) + 0.618938 Glycogen -> Carbohydrates in the cytosol. Interpolated Carbohydrate composition time=9.9 mmol/g carbohydrate, no gene assigned. Closed in the default model.
- 0.0419233 1,2-Diacylglycerol, yeast-specific + 0.112788 phosphatidyl-1D-myo-inositol, yeast-specific + 0.00218888 Average ceramide + 0.000412374 Average glucosylceramide + 0.000583108 Average Inositol phosphorylceramide + 2.3029e-05 Average mannose-(inositol-P)2-ceramide + 0.000112292 average mannose-inositol phosphorylceramide + 0.54206 Ergosterol + 0.0448376 ergosterol ester, yeast-specific + 0.00966461 1-Acyl-sn-glycerol-3-phosphocholine, yeast-specific + 0.0333757 phosphatidylserine, yeast-specific + 0.303876 Phosphatidylcholine, yeast-specific + 0.378847 phosphatidylethanolamine, yeast-specific + 0.0250984 Phosphatidylglycerol, yeast-specific + 0.0735022 triglyceride, yeast-specific + 0.00718272 zymosterol ester, yeast-specific -> Lipids in the cytosol. Interpolated Lipid composition time=9.9 mmol/g lipid, no gene assigned. Closed in the default model.
- 0.715537 L-Alanine + 0.701335 L-Arginine + 0.433916 L-Asparagine + 0.433916 L-Aspartate + 0.113582 L-Cysteine + 0.69805 L-Glutamate + 0.69805 L-Glutamine + 0.187318 L-Histidine + 0.332802 L-Isoleucine + 0.580405 L-Leucine + 0.557913 L-Lysine + 0.114523 L-Methionine + 0.265519 L-Phenylalanine + 0.4067 L-Proline + 0.603098 L-Serine + 0.516232 L-Threonine + 0.213411 L-Tryptophan + 0.213411 L-Tyrosine + 0.419676 L-Valine + 0.594464 Glycine -> Protein in the cytosol. Interpolated Protein composition time=7.9 mmol/g protein, no gene assigned. Closed in the default model.
- 3.00517 1,3-beta-D-Glucan + 0.694777 Mannan + 0.781865 Trehalose + 0.138602 Chitin (monomer) + 0.643609 Glycogen -> Carbohydrates in the cytosol. Interpolated Carbohydrate composition time=7.9 mmol/g carbohydrate, no gene assigned. Closed in the default model.
- 0.0383086 1,2-Diacylglycerol, yeast-specific + 0.111128 phosphatidyl-1D-myo-inositol, yeast-specific + 0.00218093 Average ceramide + 0.000475363 Average glucosylceramide + 0.000672176 Average Inositol phosphorylceramide + 2.65466e-05 Average mannose-(inositol-P)2-ceramide + 0.000129444 average mannose-inositol phosphorylceramide + 0.552259 Ergosterol + 0.0418223 ergosterol ester, yeast-specific + 0.00927858 1-Acyl-sn-glycerol-3-phosphocholine, yeast-specific + 0.0333531 phosphatidylserine, yeast-specific + 0.308307 Phosphatidylcholine, yeast-specific + 0.377894 phosphatidylethanolamine, yeast-specific + 0.0253931 Phosphatidylglycerol, yeast-specific + 0.0727119 triglyceride, yeast-specific + 0.00616096 zymosterol ester, yeast-specific -> Lipids in the cytosol. Interpolated Lipid composition time=7.9 mmol/g lipid, no gene assigned. Closed in the default model.
- 0.713308 L-Alanine + 0.695544 L-Arginine + 0.430126 L-Asparagine + 0.430126 L-Aspartate + 0.113243 L-Cysteine + 0.707539 L-Glutamate + 0.707539 L-Glutamine + 0.18441 L-Histidine + 0.333863 L-Isoleucine + 0.583507 L-Leucine + 0.5519 L-Lysine + 0.115418 L-Methionine + 0.265949 L-Phenylalanine + 0.406067 L-Proline + 0.606374 L-Serine + 0.516818 L-Threonine + 0.212238 L-Tryptophan + 0.212238 L-Tyrosine + 0.420824 L-Valine + 0.595451 Glycine -> Protein in the cytosol. Interpolated Protein composition time=5.9 mmol/g protein, no gene assigned. Closed in the default model.
- 2.93021 1,3-beta-D-Glucan + 0.705071 Mannan + 0.799007 Trehalose + 0.140655 Chitin (monomer) + 0.669517 Glycogen -> Carbohydrates in the cytosol. Interpolated Carbohydrate composition time=5.9 mmol/g carbohydrate, no gene assigned. Closed in the default model.
- 0.0344122 1,2-Diacylglycerol, yeast-specific + 0.109338 phosphatidyl-1D-myo-inositol, yeast-specific + 0.00217236 Average ceramide + 0.000543263 Average glucosylceramide + 0.000768187 Average Inositol phosphorylceramide + 3.03384e-05 Average mannose-(inositol-P)2-ceramide + 0.000147934 average mannose-inositol phosphorylceramide + 0.563254 Ergosterol + 0.038572 ergosterol ester, yeast-specific + 0.00886246 1-Acyl-sn-glycerol-3-phosphocholine, yeast-specific + 0.0333287 phosphatidylserine, yeast-specific + 0.313085 Phosphatidylcholine, yeast-specific + 0.376866 phosphatidylethanolamine, yeast-specific + 0.0257107 Phosphatidylglycerol, yeast-specific + 0.07186 triglyceride, yeast-specific + 0.00505955 zymosterol ester, yeast-specific -> Lipids in the cytosol. Interpolated Lipid composition time=5.9 mmol/g lipid, no gene assigned. Closed in the default model.
- 0.707286 L-Alanine + 0.679899 L-Arginine + 0.419889 L-Asparagine + 0.419889 L-Aspartate + 0.112327 L-Cysteine + 0.733171 L-Glutamate + 0.733171 L-Glutamine + 0.176555 L-Histidine + 0.336728 L-Isoleucine + 0.591887 L-Leucine + 0.535657 L-Lysine + 0.117835 L-Methionine + 0.26711 L-Phenylalanine + 0.404356 L-Proline + 0.615223 L-Serine + 0.518403 L-Threonine + 0.209069 L-Tryptophan + 0.209069 L-Tyrosine + 0.423925 L-Valine + 0.598116 Glycine -> Protein in the cytosol. Interpolated Protein composition time=1.9 mmol/g protein, no gene assigned. Closed in the default model.
- 3.26628 1,3-beta-D-Glucan + 0.697072 Mannan + 0.682646 Trehalose + 0.13906 Chitin (monomer) + 0.589102 Glycogen -> Carbohydrates in the cytosol. Interpolated Carbohydrate composition time=1.9 mmol/g carbohydrate, no gene assigned. Closed in the default model.
- 0.0226184 1,2-Diacylglycerol, yeast-specific + 0.103922 phosphatidyl-1D-myo-inositol, yeast-specific + 0.0021464 Average ceramide + 0.000748782 Average glucosylceramide + 0.0010588 Average Inositol phosphorylceramide + 4.18156e-05 Average mannose-(inositol-P)2-ceramide + 0.000203898 average mannose-inositol phosphorylceramide + 0.596532 Ergosterol + 0.028734 ergosterol ester, yeast-specific + 0.00760295 1-Acyl-sn-glycerol-3-phosphocholine, yeast-specific + 0.0332549 phosphatidylserine, yeast-specific + 0.327544 Phosphatidylcholine, yeast-specific + 0.373756 phosphatidylethanolamine, yeast-specific + 0.0266722 Phosphatidylglycerol, yeast-specific + 0.0692814 triglyceride, yeast-specific + 0.00172578 zymosterol ester, yeast-specific -> Lipids in the cytosol. Interpolated Lipid composition time=1.9 mmol/g lipid, no gene assigned. Closed in the default model.
- 0.705897 L-Alanine + 0.676292 L-Arginine + 0.417528 L-Asparagine + 0.417528 L-Aspartate + 0.112116 L-Cysteine + 0.739082 L-Glutamate + 0.739082 L-Glutamine + 0.174743 L-Histidine + 0.337388 L-Isoleucine + 0.593819 L-Leucine + 0.531912 L-Lysine + 0.118393 L-Methionine + 0.267378 L-Phenylalanine + 0.403961 L-Proline + 0.617263 L-Serine + 0.518768 L-Threonine + 0.208339 L-Tryptophan + 0.208339 L-Tyrosine + 0.42464 L-Valine + 0.598731 Glycine -> Protein in the cytosol. Interpolated Protein composition time=0.9 mmol/g protein, no gene assigned. Closed in the default model.